One subsystem of Cecum.out.p_ctg.gfa.seq.fa.len.circular.fa.085 (ParkinsonLab/ChickenGIT_modeling), a genome-scale metabolic model of an organism or community that the file does not name: 5 reactions and 2 genes.

1. Benzaldehyde:NAD+ oxidoreductase, EC 1.2.1.28
   H2O + NAD + Benzaldehyde ⇌ 2 H+ + NADH + Benzoate  (cytosol)
   Genes: Cecum_out_p_ctg_gfa_seq_fa_len_circular__917470_916046
   KEGG R01419, R01486; MetaNetX MNXR96365

2. Gentisate aldehyde:NAD+ oxidoreductase, EC 1.2.1.29
   H2O + NAD + Gentisate aldehyde ⇌ 2 H+ + NADH + Gentisate  (cytosol)
   Genes: Cecum_out_p_ctg_gfa_seq_fa_len_circular__917470_916046
   KEGG R02655; MetaNetX MNXR105348

3. 4-Hydroxyphenylacetaldehyde:NAD+ oxidoreductase, EC 1.2.1.53
   H2O + NAD + 4-Hydroxyphenylacetaldehyde ⇌ 2 H+ + NADH + 4-Hydroxyphenylacetate  (cytosol)
   Genes: Cecum_out_p_ctg_gfa_seq_fa_len_circular__917470_916046
   MetaNetX MNXR95004

4. 3,4-Dihydroxyphenylacetaldehyde:NAD+ oxidoreductase, EC 1.2.1.29
   H2O + NAD + Protocatechuatealdehyde ⇌ 2 H+ + NADH + Homoprotocatechuate  (cytosol)
   Genes: Cecum_out_p_ctg_gfa_seq_fa_len_circular__917479_916061
   KEGG R03300; MetaNetX MNXR94831

5. p-cumic aldehyde:NAD+ oxidoreductase, EC 1.2.1.29
   H2O + NAD + Cuminaldehyde ⇌ 2 H+ + NADH + p-Cumate  (cytosol)
   Genes: Cecum_out_p_ctg_gfa_seq_fa_len_circular__917470_916046
   KEGG R05235; MetaNetX MNXR109411

Subsystem: (-)-dehydrodiconiferyl alcohol degradation